Results_SteadyCom_auxotrophy (Riemer1818/cattlelyst_models_2021), a genome-scale metabolic model of an organism or community that the file does not name: subsystems with one or two reactions
The model file names no subsystems; reactions are grouped by the subsystem or pathway that their identifiers have in BiGG, VMH, KEGG or MetaCyc, so a group may be only a fragment of its pathway.

Sulfur metabolism
- 5 H(+) + 3 NADPH + HSO(3)(-) => 3 H2O + hydrogen sulfide + 3 NADP(+) in the cytosol. Sulfite reductase  NADPH2 (EC 1.8.2.2), encoded by MCA0431 or MCA2059.